GSMM_BcATCC14579_C6 (alexjouvett/GSMM_BcATCC14579_C6): Mannan Metabolism
Organism: an organism or community that the file does not name
3 reactions and 1 gene.
The model file names no subsystems; reactions are grouped by the subsystem or pathway that their identifiers have in BiGG, VMH, KEGG or MetaCyc, so a group may be only a fragment of its pathway.

reaction | equation | compartment | EC | gene rule | PMID
Hydrolysis of glucomannan (extracellular) | 149 H2O + Glucomannan (n=600 repeat units, glc beta-1,4 man) => 150 Glucomannan (n=4 repeat units, glc beta-1,4 man) | extracellular space | - | G_WP_000825317_1 | -
Hydrolysis of glucomannan (extracellular) | 99 H2O + Glucomannan (n=600 repeat units, glc beta-1,4 man) => 100 Glucomannan (n=6 repeat units, glc beta-1,4 man) | extracellular space | - | G_WP_000825317_1 | -
Hydrolysis of glucomannan (extracellular) | 124 H2O + Glucomannan (n=600 repeat units, glc beta-1,4 man) => 75 Glucomannan (n=4 repeat units, glc beta-1,4 man) + 50 Glucomannan (n=6 repeat units, glc beta-1,4 man) | extracellular space | - | G_WP_000825317_1 | -